Pathway: Biosynthesis of cofactors - Pseudobutyrivibrio xylanivorans
KEGG pathway pxv01240
Organism: Pseudobutyrivibrio xylanivorans (Prokaryotes > Bacteria > Clostridia > Pseudobutyrivibrio)
Genes are placed on KEGG's reference pathway by orthology. The organism may not use every step.
Class: Pathway map

[Cobalamin biosynthesis, cobyrinate a,c-diamide => cobalamin (module M00122, complete in this genome)]
1) Cob(II)yrinate a,c diamide => Adenosyl cobyrinate a,c diamide. 2 ATP + 2 Cob(II)yrinate a,c diamide + [Reduced NADPH---hemoprotein reductase] <=> 2 Triphosphate + 2 Adenosyl cobyrinate a,c diamide + [Oxidized NADPH---hemoprotein reductase] (R12184, EC 2.5.1.17). Catalysed by cob(I)alamin adenosyltransferase: FXF36_07140.
2) Adenosyl cobyrinate a,c diamide => Adenosyl cobyrinate hexaamide. Adenosyl cobyrinate a,c diamide + 4 L-Glutamine + 4 ATP + 4 H2O <=> Adenosyl cobyrinate hexaamide + 4 L-Glutamate + 4 Orthophosphate + 4 ADP (R05225, EC 6.3.5.10). Catalysed by adenosylcobyric acid synthase: FXF36_14205.
3) Adenosyl cobyrinate hexaamide => Adenosyl cobinamide. ATP + Adenosyl cobyrinate hexaamide + (R)-1-Aminopropan-2-ol <=> ADP + Orthophosphate + Adenosyl cobinamide (R07302, EC 6.3.1.10). Catalysed by adenosylcobinamide-phosphate synthase: cobD (FXF36_13580).
4) Adenosyl cobinamide => Adenosyl cobinamide phosphate. Adenosyl cobinamide + ATP <=> Adenosyl cobinamide phosphate + ADP (R05221, EC 2.7.1.156). Catalysed by adenosylcobinamide kinase / adenosylcobinamide-phosphate guanylyltransferase: FXF36_13590, FXF36_13600. Alternatively: Adenosyl cobinamide + GTP <=> Adenosyl cobinamide phosphate + GDP (R06558, EC 2.7.1.156). Catalysed by adenosylcobinamide kinase / adenosylcobinamide-phosphate guanylyltransferase: FXF36_13590, FXF36_13600.
Alternative to steps 3-4: Adenosyl cobyrinate hexaamide => Adenosyl cobinamide phosphate. Adenosyl cobyrinate hexaamide + D-1-Aminopropan-2-ol O-phosphate + ATP <=> Adenosyl cobinamide phosphate + ADP + Orthophosphate (R06529, EC 6.3.1.10). Catalysed by adenosylcobinamide-phosphate synthase: cobD.
5) Adenosyl cobinamide phosphate => Adenosine-GDP-cobinamide. Adenosyl cobinamide phosphate + GTP <=> Adenosine-GDP-cobinamide + Diphosphate (R05222, EC 2.7.7.62). Catalysed by adenosylcobinamide kinase / adenosylcobinamide-phosphate guanylyltransferase: FXF36_13590, FXF36_13600.
6) New starting compound: Dimethylbenzimidazole => N1-(5-Phospho-alpha-D-ribosyl)-5,6-dimethylbenzimidazole. Nicotinate D-ribonucleotide + Dimethylbenzimidazole <=> Nicotinate + N1-(5-Phospho-alpha-D-ribosyl)-5,6-dimethylbenzimidazole + H+ (R04148, EC 2.4.2.21). Catalysed by nicotinate-nucleotide--dimethylbenzimidazole phosphoribosyltransferase: FXF36_13605.
7) N1-(5-Phospho-alpha-D-ribosyl)-5,6-dimethylbenzimidazole => alpha-Ribazole. N1-(5-Phospho-alpha-D-ribosyl)-5,6-dimethylbenzimidazole + H2O <=> alpha-Ribazole + Orthophosphate (R04594, EC 3.1.3.73). Catalysed by alpha-ribazole phosphatase: FXF36_13585.
8) Adenosine-GDP-cobinamide + alpha-Ribazole => Cobamide coenzyme. Cobamide coenzyme + GMP <=> Adenosine-GDP-cobinamide + alpha-Ribazole (R05223, EC 2.7.8.26). Catalysed by adenosylcobinamide-GDP ribazoletransferase: FXF36_13595.

[De novo pyrimidine biosynthesis, glutamine (+ PRPP) => UMP (module M00051, complete in this genome)]
1) L-Glutamine => Carbamoyl phosphate. 2 ATP + L-Glutamine + HCO3- + H2O <=> 2 ADP + Orthophosphate + L-Glutamate + Carbamoyl phosphate (R00575, EC 6.3.5.5). Catalysed by carbamoyl-phosphate synthase large subunit: carB (FXF36_13720); carbamoyl-phosphate synthase small subunit: FXF36_13725.
2) Carbamoyl phosphate => N-Carbamoyl-L-aspartate. Carbamoyl phosphate + L-Aspartate <=> Orthophosphate + N-Carbamoyl-L-aspartate (R01397, EC 2.1.3.2). Catalysed by aspartate carbamoyltransferase catalytic subunit: pyrB (FXF36_01685); aspartate carbamoyltransferase regulatory subunit: FXF36_01690.
3) N-Carbamoyl-L-aspartate => (S)-Dihydroorotate. (S)-Dihydroorotate + H2O <=> N-Carbamoyl-L-aspartate (R01993, EC 3.5.2.3). Catalysed by dihydroorotase: FXF36_01730.
4) (S)-Dihydroorotate => Orotate. (S)-Dihydroorotate + NAD+ <=> Orotate + H+ + NADH (R01869, EC 1.3.1.14). Catalysed by dihydroorotate dehydrogenase electron transfer subunit: FXF36_01720; dihydroorotate dehydrogenase (NAD+) catalytic subunit: FXF36_01715.
5) Orotate + 5-Phospho-alpha-D-ribose 1-diphosphate => Orotidine 5'-phosphate. Orotidine 5'-phosphate + Diphosphate <=> Orotate + 5-Phospho-alpha-D-ribose 1-diphosphate (R01870, EC 2.4.2.10). Catalysed by orotate phosphoribosyltransferase: pyrE (FXF36_06260).
6) Orotidine 5'-phosphate => UMP. Orotidine 5'-phosphate <=> UMP + CO2 (R00965, EC 4.1.1.23). Catalysed by orotidine-5'-phosphate decarboxylase: pyrF (FXF36_01725).

[NAD biosynthesis, aspartate => quinolinate => NAD (module M00115, complete in this genome)]
1) L-Aspartate => Iminoaspartate. L-Aspartate + Oxygen <=> Iminoaspartate + Hydrogen peroxide (R00481, EC 1.4.3.16). Catalysed by L-aspartate oxidase: FXF36_08275.
2) Iminoaspartate => Quinolinate. Quinolinate + 2 H2O + Orthophosphate <=> Iminoaspartate + Glycerone phosphate (R04292, EC 2.5.1.72). Catalysed by quinolinate synthase: nadA (FXF36_08280).
3) Quinolinate => Nicotinate D-ribonucleotide. Nicotinate D-ribonucleotide + Diphosphate + CO2 <=> Quinolinate + 5-Phospho-alpha-D-ribose 1-diphosphate (R03348, EC 2.4.2.19). Catalysed by nicotinate-nucleotide pyrophosphorylase (carboxylating): nadC (FXF36_08270).
4) Nicotinate D-ribonucleotide => Deamino-NAD+. ATP + Nicotinate D-ribonucleotide <=> Diphosphate + Deamino-NAD+ (R03005, EC 2.7.7.18). Catalysed by nicotinate-nucleotide adenylyltransferase: nadD (FXF36_12410).
5) Deamino-NAD+ => NAD+. ATP + Deamino-NAD+ + Ammonia <=> AMP + Diphosphate + NAD+ (R00189, EC 6.3.1.5). Catalysed by NAD+ synthase: nadE (FXF36_08380). Alternatively: ATP + Deamino-NAD+ + L-Glutamine + H2O <=> AMP + Diphosphate + NAD+ + L-Glutamate (R00257, EC 6.3.5.1). Catalysed by NAD+ synthase (glutamine-hydrolysing): FXF36_09835.

[Coenzyme A biosynthesis, pantothenate => CoA (module M00120, complete in this genome)]
1) Pantothenate => D-4'-Phosphopantothenate. ATP + Pantothenate <=> ADP + D-4'-Phosphopantothenate (R03018, EC 2.7.1.33). Catalysed by type III pantothenate kinase: FXF36_03740.
2) D-4'-Phosphopantothenate => (R)-4'-Phosphopantothenoyl-L-cysteine. CTP + D-4'-Phosphopantothenate + L-Cysteine <=> CMP + Diphosphate + (R)-4'-Phosphopantothenoyl-L-cysteine (R04231, EC 6.3.2.5). Catalysed by phosphopantothenoylcysteine decarboxylase / phosphopantothenate---cysteine ligase: coaBC (FXF36_09160).
3) (R)-4'-Phosphopantothenoyl-L-cysteine => Pantetheine 4'-phosphate. (R)-4'-Phosphopantothenoyl-L-cysteine <=> Pantetheine 4'-phosphate + CO2 (R03269, EC 4.1.1.36). Catalysed by phosphopantothenoylcysteine decarboxylase / phosphopantothenate---cysteine ligase: coaBC.
4) Pantetheine 4'-phosphate => Dephospho-CoA. ATP + Pantetheine 4'-phosphate <=> Diphosphate + Dephospho-CoA (R03035, EC 2.7.7.3). Catalysed by pantetheine-phosphate adenylyltransferase: coaD (FXF36_12515).
5) Dephospho-CoA => CoA. ATP + Dephospho-CoA <=> ADP + CoA (R00130, EC 2.7.1.24). Catalysed by dephospho-CoA kinase: FXF36_09765.

[C1-unit interconversion, prokaryotes (module M00140, complete in this genome)]
1) Tetrahydrofolate => 5,10-Methylenetetrahydrofolate. 5,10-Methylenetetrahydrofolate + Glycine + H2O <=> Tetrahydrofolate + L-Serine (R00945, EC 2.1.2.1). Catalysed by glycine hydroxymethyltransferase: FXF36_05570.
2) 5,10-Methylenetetrahydrofolate <=> 5,10-Methenyltetrahydrofolate. 5,10-Methylenetetrahydrofolate + NADP+ <=> 5,10-Methenyltetrahydrofolate + NADPH (R01220, EC 1.5.1.5). Catalysed by methylenetetrahydrofolate dehydrogenase (NADP+) / methenyltetrahydrofolate cyclohydrolase: FXF36_11345.
3) 5,10-Methenyltetrahydrofolate <=> 10-Formyltetrahydrofolate. 5,10-Methenyltetrahydrofolate + H2O <=> 10-Formyltetrahydrofolate + H+ (R01655, EC 3.5.4.9). Catalysed by methylenetetrahydrofolate dehydrogenase (NADP+) / methenyltetrahydrofolate cyclohydrolase: FXF36_11345; methenyltetrahydrofolate cyclohydrolase: FXF36_11340.
4) 10-Formyltetrahydrofolate => Tetrahydrofolate. Tetrahydrofolate + Formate + ATP <=> ADP + Orthophosphate + 10-Formyltetrahydrofolate (R00943, EC 6.3.4.3). Catalysed by formate--tetrahydrofolate ligase: FXF36_12230.

[Cobalamin biosynthesis, anaerobic, uroporphyrinogen III => sirohydrochlorin => cobyrinate a,c-diamide (module M00924, partly present)]
1) Uroporphyrinogen III => Precorrin 2. Reaction R03194. No gene is listed for this step.
2) Precorrin 2 => Sirohydrochlorin. Precorrin 2 + NAD+ <=> Sirohydrochlorin + NADH + H+ (R03947, EC 1.3.1.76). Catalysed by precorrin-2 dehydrogenase: FXF36_06715.
3) Sirohydrochlorin => Cobalt-sirohydrochlorin. Sirohydrochlorin + Cobalt ion <=> Cobalt-sirohydrochlorin + 2 H+ (R05807, EC 4.99.1.3). Catalysed by sirohydrochlorin cobaltochelatase: FXF36_14225.
4) Cobalt-sirohydrochlorin => Cobalt-factor III. Cobalt-sirohydrochlorin + S-Adenosyl-L-methionine <=> Cobalt-factor III + S-Adenosyl-L-homocysteine (R05808, EC 2.1.1.151). Catalysed by precorrin-2/cobalt-factor-2 C20-methyltransferase: cobI (FXF36_05240).
5) Cobalt-factor III => Cobalt-precorrin 4. S-Adenosyl-L-methionine + Cobalt-factor III + Reduced acceptor <=> S-Adenosyl-L-homocysteine + Cobalt-precorrin 4 + Acceptor (R11580, EC 2.1.1.272). Catalysed by precorrin-3B C17-methyltransferase / cobalt-factor III methyltransferase: cobJ (FXF36_14180).
6) Cobalt-precorrin 4 => Cobalt-precorrin 5A. Cobalt-precorrin 4 + S-Adenosyl-L-methionine <=> Cobalt-precorrin 5A + S-Adenosyl-L-homocysteine (R05810, EC 2.1.1.271). Catalysed by precorrin-4/cobalt-precorrin-4 C11-methyltransferase: cobM (FXF36_14190).
7) Cobalt-precorrin 5A => Cobalt-precorrin 5B. Cobalt-precorrin 5A + H2O <=> Cobalt-precorrin 5B + Acetaldehyde (R07772, EC 3.7.1.12). Catalysed by cobalt-precorrin 5A hydrolase: FXF36_14185.
8) Cobalt-precorrin 5B => Cobalt-precorrin 6. Cobalt-precorrin 5B + S-Adenosyl-L-methionine <=> Cobalt-precorrin 6 + S-Adenosyl-L-homocysteine (R07773, EC 2.1.1.195). Catalysed by cobalt-precorrin-5B (C1)-methyltransferase: cbiD (FXF36_14195).
9) Cobalt-precorrin 6 => Cobalt-dihydro-precorrin 6. Reaction R05812. No gene is listed for this step.
10) Cobalt-dihydro-precorrin 6 => Cobalt-precorrin 7. Cobalt-dihydro-precorrin 6 + S-Adenosyl-L-methionine <=> Cobalt-precorrin 7 + S-Adenosyl-L-homocysteine + CO2 (R07774, EC 2.1.1.196). Catalysed by precorrin-6B C5,15-methyltransferase / cobalt-precorrin-6B C5,C15-methyltransferase: cobK (FXF36_14175).
11) Cobalt-precorrin 7 => Cobalt-precorrin 8. Cobalt-precorrin 7 + S-Adenosyl-L-methionine <=> Cobalt-precorrin 8 + S-Adenosyl-L-homocysteine (R07775, EC 2.1.1.289). Catalysed by precorrin-6B C5,15-methyltransferase / cobalt-precorrin-6B C5,C15-methyltransferase: cobK.
12) Cobalt-precorrin 8 <=> Cobyrinate (R05814, EC 5.4.99.60). Catalysed by precorrin-8X/cobalt-precorrin-8 methylmutase: FXF36_14200.
13) Cobyrinate => Cob(II)yrinate a,c diamide. Cobyrinate + 2 L-Glutamine + 2 ATP + 2 H2O <=> Cob(II)yrinate a,c diamide + 2 L-Glutamate + 2 ADP + 2 Orthophosphate (R05815, EC 6.3.5.11). Catalysed by cobyrinic acid a,c-diamide synthase: FXF36_13610.

[Riboflavin biosynthesis, plants and bacteria, GTP => riboflavin/FMN/FAD (module M00125, partly present)]
1) GTP => 2,5-Diamino-6-(5-phospho-D-ribosylamino)pyrimidin-4(3H)-one. GTP + 4 H2O <=> Formate + 2,5-Diamino-6-(5-phospho-D-ribosylamino)pyrimidin-4(3H)-one + 2 Orthophosphate (R00425, EC 3.5.4.25). Catalysed by 3,4-dihydroxy 2-butanone 4-phosphate synthase / GTP cyclohydrolase II: FXF36_05685.
2) 2,5-Diamino-6-(5-phospho-D-ribosylamino)pyrimidin-4(3H)-one => 5-Amino-6-(5'-phosphoribosylamino)uracil. 2,5-Diamino-6-(5-phospho-D-ribosylamino)pyrimidin-4(3H)-one + H2O <=> 5-Amino-6-(5'-phosphoribosylamino)uracil + Ammonia (R03459, EC 3.5.4.26). Catalysed by diaminohydroxyphosphoribosylaminopyrimidine deaminase / 5-amino-6-(5-phosphoribosylamino)uracil reductase: ribD (FXF36_05710).
3) 5-Amino-6-(5'-phosphoribosylamino)uracil => 5-Amino-6-(5'-phospho-D-ribitylamino)uracil. 5-Amino-6-(5'-phospho-D-ribitylamino)uracil + NADP+ <=> 5-Amino-6-(5'-phosphoribosylamino)uracil + NADPH + H+ (R03458, EC 1.1.1.193). Catalysed by diaminohydroxyphosphoribosylaminopyrimidine deaminase / 5-amino-6-(5-phosphoribosylamino)uracil reductase: ribD.
4) 5-Amino-6-(5'-phospho-D-ribitylamino)uracil => 5-Amino-6-(1-D-ribitylamino)uracil. Reaction R07280. No gene is listed for this step.
5) New starting compound: D-Ribulose 5-phosphate => L-3,4-Dihydroxybutan-2-one 4-phosphate. D-Ribulose 5-phosphate <=> L-3,4-Dihydroxybutan-2-one 4-phosphate + Formate (R07281, EC 4.1.99.12). Catalysed by 3,4-dihydroxy 2-butanone 4-phosphate synthase / GTP cyclohydrolase II: FXF36_05685.
6) 5-Amino-6-(1-D-ribitylamino)uracil + L-3,4-Dihydroxybutan-2-one 4-phosphate => 6,7-Dimethyl-8-(D-ribityl)lumazine. 5-Amino-6-(1-D-ribitylamino)uracil + L-3,4-Dihydroxybutan-2-one 4-phosphate <=> 6,7-Dimethyl-8-(D-ribityl)lumazine + 2 H2O + Orthophosphate (R04457, EC 2.5.1.78). Catalysed by 6,7-dimethyl-8-ribityllumazine synthase: FXF36_05680.
7) 6,7-Dimethyl-8-(D-ribityl)lumazine => Riboflavin. 2 6,7-Dimethyl-8-(D-ribityl)lumazine <=> Riboflavin + 5-Amino-6-(1-D-ribitylamino)uracil (R00066, EC 2.5.1.9). Catalysed by riboflavin synthase: FXF36_05705.
8) Riboflavin => FMN. ATP + Riboflavin <=> ADP + FMN (R00549, EC 2.7.1.26). Catalysed by riboflavin kinase / FMN adenylyltransferase: FXF36_12785.
9) FMN => FAD. ATP + FMN <=> Diphosphate + FAD (R00161, EC 2.7.7.2). Catalysed by riboflavin kinase / FMN adenylyltransferase: FXF36_12785.

[Pimeloyl-ACP biosynthesis, BioC-BioH pathway, malonyl-ACP => pimeloyl-ACP (module M00572, partly present)]
1) Malonyl-[acyl-carrier protein] => Malonyl-[acp] methyl ester. S-Adenosyl-L-methionine + Malonyl-[acyl-carrier protein] <=> S-Adenosyl-L-homocysteine + Malonyl-[acp] methyl ester (R09543, EC 2.1.1.197). Catalysed by malonyl-CoA O-methyltransferase: FXF36_09030.
2) Malonyl-[acp] methyl ester => 3-Ketoglutaryl-[acp] methyl ester. Malonyl-[acp] methyl ester + Malonyl-[acyl-carrier protein] <=> 3-Ketoglutaryl-[acp] methyl ester + CO2 + Acyl-carrier protein (R10115, EC 2.3.1.179). Catalysed by 3-oxoacyl-[acyl-carrier-protein] synthase II: fabF (FXF36_02455).
3) 3-Ketoglutaryl-[acp] methyl ester => 3-Hydroxyglutaryl-[acp] methyl ester. 3-Ketoglutaryl-[acp] methyl ester + NADPH + H+ <=> 3-Hydroxyglutaryl-[acp] methyl ester + NADP+ (R10116, EC 1.1.1.100). Catalysed by 3-oxoacyl-[acyl-carrier protein] reductase: fabG (FXF36_02460), FXF36_05190, FXF36_08195.
4) 3-Hydroxyglutaryl-[acp] methyl ester => Enoylglutaryl-[acp] methyl ester. 3-Hydroxyglutaryl-[acp] methyl ester <=> Enoylglutaryl-[acp] methyl ester + H2O (R10117, EC 4.2.1.59). Catalysed by 3-hydroxyacyl-[acyl-carrier-protein] dehydratase: fabZ (FXF36_02450).
5) Enoylglutaryl-[acp] methyl ester => Glutaryl-[acp] methyl ester. Reaction R10118. No gene is listed for this step.
6) Glutaryl-[acp] methyl ester => 3-Ketopimeloyl-[acp] methyl ester. Glutaryl-[acp] methyl ester + Malonyl-[acyl-carrier protein] <=> 3-Ketopimeloyl-[acp] methyl ester + CO2 + Acyl-carrier protein (R10119, EC 2.3.1.179). Catalysed by 3-oxoacyl-[acyl-carrier-protein] synthase II: fabF.
7) 3-Ketopimeloyl-[acp] methyl ester => 3-Hydroxypimeloyl-[acp] methyl ester. 3-Ketopimeloyl-[acp] methyl ester + NADPH + H+ <=> 3-Hydroxypimeloyl-[acp] methyl ester + NADP+ (R10120, EC 1.1.1.100). Catalysed by 3-oxoacyl-[acyl-carrier protein] reductase: fabG, FXF36_05190, FXF36_08195.
8) 3-Hydroxypimeloyl-[acp] methyl ester => Enoylpimeloyl-[acp] methyl ester. 3-Hydroxypimeloyl-[acp] methyl ester <=> Enoylpimeloyl-[acp] methyl ester + H2O (R10121, EC 4.2.1.59). Catalysed by 3-hydroxyacyl-[acyl-carrier-protein] dehydratase: fabZ.
9) Enoylpimeloyl-[acp] methyl ester => Pimeloyl-[acyl-carrier protein] methyl ester. Reaction R10122. No gene is listed for this step.
10) Pimeloyl-[acyl-carrier protein] methyl ester => Pimeloyl-[acyl-carrier protein]. Reaction R09725. No gene is listed for this step.

[Cobalamin biosynthesis, aerobic, uroporphyrinogen III => precorrin 2 => cobyrinate a,c-diamide (module M00925, partly present)]
1) Uroporphyrinogen III => Precorrin 2. Reaction R03194. No gene is listed for this step.
2) Precorrin 2 => Precorrin 3A. S-Adenosyl-L-methionine + Precorrin 2 <=> S-Adenosyl-L-homocysteine + Precorrin 3A + H+ (R03948, EC 2.1.1.130). Catalysed by precorrin-2/cobalt-factor-2 C20-methyltransferase: cobI.
3) Precorrin 3A => Precorrin 3B. Reaction R05217. No gene is listed for this step.
4) Precorrin 3B => Precorrin 4. S-Adenosyl-L-methionine + Precorrin 3B <=> S-Adenosyl-L-homocysteine + Precorrin 4 (R05180, EC 2.1.1.131). Catalysed by precorrin-3B C17-methyltransferase / cobalt-factor III methyltransferase: cobJ.
5) Precorrin 4 => Precorrin 5. S-Adenosyl-L-methionine + Precorrin 4 <=> S-Adenosyl-L-homocysteine + Precorrin 5 (R05181, EC 2.1.1.133). Catalysed by precorrin-4/cobalt-precorrin-4 C11-methyltransferase: cobM.
6) Precorrin 5 => Precorrin 6X. Reaction R05219. No gene is listed for this step.
7) Precorrin 6X => Precorrin 6Y. Reaction R05150. No gene is listed for this step.
8) Precorrin 6Y => Precorrin 8X. 2 S-Adenosyl-L-methionine + Precorrin 6Y <=> 2 S-Adenosyl-L-homocysteine + Precorrin 8X + CO2 (R05149, EC 2.1.1.132). Catalysed by precorrin-6B C5,15-methyltransferase / cobalt-precorrin-6B C5,C15-methyltransferase: cobK.
9) Precorrin 8X <=> Hydrogenobyrinate (R05177, EC 5.4.99.61). Catalysed by precorrin-8X/cobalt-precorrin-8 methylmutase: FXF36_14200.
10) Hydrogenobyrinate => Hydrogenobyrinate a,c diamide. Hydrogenobyrinate + 2 L-Glutamine + 2 ATP + 2 H2O <=> Hydrogenobyrinate a,c diamide + 2 Orthophosphate + 2 L-Glutamate + 2 ADP (R05224, EC 6.3.5.9). Catalysed by cobyrinic acid a,c-diamide synthase: FXF36_13610.
11) Hydrogenobyrinate a,c diamide => Cob(II)yrinate a,c diamide. Reaction R05227. No gene is listed for this step.

[Thiamine biosynthesis, prokaryotes, AIR (+ DXP/tyrosine) => TMP/TPP (module M00127, partly present)]
1) Sulfur-carrier protein => Adenylyl-[sulfur-carrier protein]. Reaction R07459. No gene is listed for this step.
2) Adenylyl-[sulfur-carrier protein] => Thiocarboxy-[sulfur-carrier protein]. [Enzyme]-S-sulfanylcysteine + Adenylyl-[sulfur-carrier protein] + Reduced acceptor <=> AMP + Thiocarboxy-[sulfur-carrier protein] + [Enzyme]-cysteine + Acceptor (R07461, EC 2.8.1.4). Catalysed by tRNA uracil 4-sulfurtransferase: thiI (FXF36_13035).
3) New starting compound: L-Tyrosine => Iminoglycine. L-Tyrosine + S-Adenosyl-L-methionine + Reduced acceptor <=> Iminoglycine + 4-Cresol + 5'-Deoxyadenosine + L-Methionine + Acceptor (R10246, EC 4.1.99.19). Catalysed by 2-iminoacetate synthase: hydG (FXF36_02685).
4) 1-Deoxy-D-xylulose 5-phosphate + Iminoglycine + Thiocarboxy-[sulfur-carrier protein] => 2-[(2R,5Z)-2-Carboxy-4-methylthiazol-5(2H)-ylidene]ethyl phosphate. Reaction R10247. No gene is listed for this step.
5) 2-[(2R,5Z)-2-Carboxy-4-methylthiazol-5(2H)-ylidene]ethyl phosphate => 2-(2-Carboxy-4-methylthiazol-5-yl)ethyl phosphate. Reaction R09977. No gene is listed for this step.
6) New starting compound: Aminoimidazole ribotide => 4-Amino-2-methyl-5-(phosphooxymethyl)pyrimidine. Aminoimidazole ribotide + S-Adenosyl-L-methionine <=> 4-Amino-2-methyl-5-(phosphooxymethyl)pyrimidine + 5'-Deoxyadenosine + L-Methionine + Formate + CO (R03472, EC 4.1.99.17). Catalysed by phosphomethylpyrimidine synthase: thiC (FXF36_02530).
7) 4-Amino-2-methyl-5-(phosphooxymethyl)pyrimidine => 4-Amino-5-hydroxymethyl-2-methylpyrimidine diphosphate. ATP + 4-Amino-2-methyl-5-(phosphooxymethyl)pyrimidine <=> ADP + 4-Amino-5-hydroxymethyl-2-methylpyrimidine diphosphate (R04509, EC 2.7.4.7). Catalysed by hydroxymethylpyrimidine/phosphomethylpyrimidine kinase: thiD (FXF36_02535).
8) 4-Amino-5-hydroxymethyl-2-methylpyrimidine diphosphate + 2-(2-Carboxy-4-methylthiazol-5-yl)ethyl phosphate => Thiamin monophosphate. 4-Amino-5-hydroxymethyl-2-methylpyrimidine diphosphate + 2-(2-Carboxy-4-methylthiazol-5-yl)ethyl phosphate <=> Thiamin monophosphate + Diphosphate + CO2 (R10712, EC 2.5.1.3). Catalysed by thiamine-phosphate pyrophosphorylase: thiE (FXF36_02540).
9) Thiamin monophosphate => Thiamin diphosphate. Reaction R00617. No gene is listed for this step.

[Pantothenate biosynthesis, valine/L-aspartate => pantothenate (module M00119, partly present)]
1) L-Valine <=> 3-Methyl-2-oxobutanoic acid. L-Valine + 2-Oxoglutarate <=> 3-Methyl-2-oxobutanoic acid + L-Glutamate (R01214, EC 2.6.1.42). Catalysed by branched-chain amino acid aminotransferase: FXF36_05580.
2) 3-Methyl-2-oxobutanoic acid => 2-Dehydropantoate. 5,10-Methylenetetrahydrofolate + 3-Methyl-2-oxobutanoic acid + H2O <=> Tetrahydrofolate + 2-Dehydropantoate (R01226, EC 2.1.2.11). Catalysed by 3-methyl-2-oxobutanoate hydroxymethyltransferase: panB (FXF36_06870).
3) 2-Dehydropantoate => (R)-Pantoate. Reaction R02472. No gene is listed for this step.
4) New starting compound: L-Aspartate => beta-Alanine. L-Aspartate <=> beta-Alanine + CO2 (R00489, EC 4.1.1.11). Catalysed by aspartate 1-decarboxylase: FXF36_06860.
5) (R)-Pantoate + beta-Alanine => Pantothenate. ATP + (R)-Pantoate + beta-Alanine <=> AMP + Diphosphate + Pantothenate (R02473, EC 6.3.2.1). Catalysed by pantoate--beta-alanine ligase: FXF36_06865.

[Adenine ribonucleotide biosynthesis, IMP => ADP,ATP (module M00049, partly present)]
1) IMP => N6-(1,2-Dicarboxyethyl)-AMP. GTP + IMP + L-Aspartate <=> GDP + Orthophosphate + N6-(1,2-Dicarboxyethyl)-AMP (R01135, EC 6.3.4.4). Catalysed by adenylosuccinate synthase: FXF36_12175.
2) N6-(1,2-Dicarboxyethyl)-AMP => AMP. N6-(1,2-Dicarboxyethyl)-AMP <=> Fumarate + AMP (R01083, EC 4.3.2.2). Catalysed by adenylosuccinate lyase: FXF36_13830.
3) AMP => ADP. ATP + AMP <=> 2 ADP (R00127, EC 2.7.4.3). Catalysed by adenylate kinase: FXF36_07740.
4) ADP => ATP. Reaction R00331. No gene is listed for this step.

[Pyrimidine ribonucleotide biosynthesis, UMP => UDP/UTP,CDP/CTP (module M00052, partly present)]
1) UMP <=> UDP. ATP + UMP <=> ADP + UDP (R00158, EC 2.7.4.22). Catalysed by uridylate kinase: pyrH (FXF36_11845).
2) UDP <=> UTP. Reaction R00156. No gene is listed for this step.
3) UTP => CTP. ATP + UTP + Ammonia <=> ADP + Orthophosphate + CTP (R00571, EC 6.3.4.2). Catalysed by CTP synthase: FXF36_00680. Alternatively: ATP + UTP + L-Glutamine + H2O <=> ADP + Orthophosphate + CTP + L-Glutamate (R00573, EC 6.3.4.2). Catalysed by CTP synthase: FXF36_00680.
4) CTP <=> CDP. Reaction R00570. No gene is listed for this step.

[Further reactions]
L-Glutamate => L-Glutamyl-tRNA(Glu). tRNA(Glu) + L-Glutamate + ATP <=> L-Glutamyl-tRNA(Glu) + Diphosphate + AMP (R05578, EC 6.1.1.24). Catalysed by nondiscriminating glutamyl-tRNA synthetase: FXF36_11585.
2,5-Diamino-6-(5-phospho-D-ribosylamino)pyrimidin-4(3H)-one => 2,5-Diamino-6-(5-phospho-D-ribitylamino)pyrimidin-4(3H)-one. 2,5-Diamino-6-(5-phospho-D-ribosylamino)pyrimidin-4(3H)-one + NADH + H+ <=> 2,5-Diamino-6-(5-phospho-D-ribitylamino)pyrimidin-4(3H)-one + NAD+ (R09375, EC 1.1.1.302). Catalysed by 2,5-diamino-6-(ribosylamino)-4(3H)-pyrimidinone 5'-phosphate reductase: FXF36_05265.
2,5-Diamino-6-(5-phospho-D-ribosylamino)pyrimidin-4(3H)-one => 2,5-Diamino-6-(5-phospho-D-ribitylamino)pyrimidin-4(3H)-one. 2,5-Diamino-6-(5-phospho-D-ribosylamino)pyrimidin-4(3H)-one + NADPH + H+ <=> 2,5-Diamino-6-(5-phospho-D-ribitylamino)pyrimidin-4(3H)-one + NADP+ (R09376, EC 1.1.1.302). Catalysed by 2,5-diamino-6-(ribosylamino)-4(3H)-pyrimidinone 5'-phosphate reductase: FXF36_05265.
Dihydropteroate => Dihydrofolate. ATP + Dihydropteroate + L-Glutamate <=> ADP + Orthophosphate + Dihydrofolate (R02237, EC 6.3.2.12, 6.3.2.17). Catalysed by dihydrofolate synthase / folylpolyglutamate synthase: FXF36_02330, FXF36_14345.
Dihydrofolate <=> Tetrahydrofolate. Tetrahydrofolate + NAD+ <=> Dihydrofolate + NADH + H+ (R00936, EC 1.5.1.3). Catalysed by dihydrofolate reductase: FXF36_02245.
Dihydrofolate <=> Tetrahydrofolate. Tetrahydrofolate + NADP+ <=> Dihydrofolate + NADPH + H+ (R00939, EC 1.5.1.3). Catalysed by dihydrofolate reductase: FXF36_02245.
UDP-glucose => UDP-glucuronate. UDP-glucose + H2O + 2 NAD+ <=> UDP-glucuronate + 2 NADH + 2 H+ (R00286, EC 1.1.1.22). Catalysed by UDPglucose 6-dehydrogenase: FXF36_15055.
2-Oxo-3-hydroxy-4-phosphobutanoate <=> O-Phospho-4-hydroxy-L-threonine. O-Phospho-4-hydroxy-L-threonine + 2-Oxoglutarate <=> 2-Oxo-3-hydroxy-4-phosphobutanoate + L-Glutamate (R05085, EC 2.6.1.52). Catalysed by phosphoserine aminotransferase: serC (FXF36_01485).
Thiamine => Thiamin diphosphate. ATP + Thiamine <=> AMP + Thiamin diphosphate (R00619, EC 2.7.6.2). Catalysed by thiamine pyrophosphokinase: FXF36_01635.
Dethiobiotin => Biotin. Dethiobiotin + Sulfur donor + 2 S-Adenosyl-L-methionine + 2 e- + 2 H+ <=> Biotin + 2 L-Methionine + 2 5'-Deoxyadenosine (R01078, EC 2.8.1.6). Catalysed by biotin synthase: hydE (FXF36_02690).
4-Methyl-5-(2-phosphooxyethyl)thiazole + 4-Amino-5-hydroxymethyl-2-methylpyrimidine diphosphate => Thiamin monophosphate. 4-Amino-5-hydroxymethyl-2-methylpyrimidine diphosphate + 4-Methyl-5-(2-phosphooxyethyl)thiazole <=> Diphosphate + Thiamin monophosphate (R03223, EC 2.5.1.3). Catalysed by thiamine-phosphate pyrophosphorylase: thiE.
NAD+ => NADP+. ATP + NAD+ <=> ADP + NADP+ (R00104, EC 2.7.1.23). Catalysed by NAD+ kinase: FXF36_13270.
6-Hydroxymethyl-7,8-dihydropterin diphosphate => N-[(7,8-Dihydropterin-6-yl)methyl]-4-(beta-D-ribofuranosyl)aniline 5'-phosphate. 6-Hydroxymethyl-7,8-dihydropterin diphosphate + 4-(beta-D-Ribofuranosyl)aniline 5'-phosphate <=> N-[(7,8-Dihydropterin-6-yl)methyl]-4-(beta-D-ribofuranosyl)aniline 5'-phosphate + Diphosphate (R10339, EC 2.5.1.105). Catalysed by 7,8-dihydropterin-6-yl-methyl-4-(beta-D-ribofuranosyl)aminobenzene 5'-phosphate synthase: FXF36_08450.
Dihydrofolate <=> Folate. Dihydrofolate + NAD+ <=> Folate + NADH + H+ (R02235, EC 1.5.1.3). Catalysed by dihydrofolate reductase: FXF36_02245.
Folate => Tetrahydrofolate. Tetrahydrofolate + 2 NAD+ <=> Folate + 2 NADH + 2 H+ (R00937, EC 1.5.1.3). Catalysed by dihydrofolate reductase: FXF36_02245.
Tetrahydrofolate <=> THF-L-glutamate. ATP + Tetrahydrofolate + L-Glutamate <=> ADP + Orthophosphate + THF-L-glutamate (R00942, EC 6.3.2.17). Catalysed by dihydrofolate synthase / folylpolyglutamate synthase: FXF36_02330, FXF36_14345.
Folate => Tetrahydrofolate. Tetrahydrofolate + 2 NADP+ <=> Folate + 2 NADPH + 2 H+ (R00940, EC 1.5.1.3). Catalysed by dihydrofolate reductase: FXF36_02245.
Dihydrofolate <=> Folate. Dihydrofolate + NADP+ <=> Folate + NADPH + H+ (R02236, EC 1.5.1.3). Catalysed by dihydrofolate reductase: FXF36_02245.
4-Amino-5-hydroxymethyl-2-methylpyrimidine => 4-Amino-2-methyl-5-(phosphooxymethyl)pyrimidine. ATP + 4-Amino-5-hydroxymethyl-2-methylpyrimidine <=> ADP + 4-Amino-2-methyl-5-(phosphooxymethyl)pyrimidine (R03471, EC 2.7.1.49). Catalysed by hydroxymethylpyrimidine/phosphomethylpyrimidine kinase: thiD.
5-(2-Hydroxyethyl)-4-methylthiazole => 4-Methyl-5-(2-phosphooxyethyl)thiazole. ATP + 5-(2-Hydroxyethyl)-4-methylthiazole <=> ADP + 4-Methyl-5-(2-phosphooxyethyl)thiazole (R04448, EC 2.7.1.50). Catalysed by hydroxyethylthiazole kinase: thiM (FXF36_02545).
L-Methionine => S-Adenosyl-L-methionine. Orthophosphate + Diphosphate + S-Adenosyl-L-methionine <=> ATP + L-Methionine + H2O (R00177, EC 2.5.1.6). Catalysed by S-adenosylmethionine synthetase: FXF36_06980, FXF36_08850.
Nicotinate => Nicotinate D-ribonucleotide. Nicotinate D-ribonucleotide + Diphosphate + ADP + Orthophosphate <=> Nicotinate + 5-Phospho-alpha-D-ribose 1-diphosphate + ATP + H2O + H+ (R01724, EC 6.3.4.21). Catalysed by nicotinate phosphoribosyltransferase: FXF36_08940.
Cob(I)alamin => Cobamide coenzyme. ATP + Cob(I)alamin <=> Triphosphate + Cobamide coenzyme (R01492, EC 2.5.1.17). Catalysed by cob(I)alamin adenosyltransferase: FXF36_07140.
L-Cysteine => [Enzyme]-S-sulfanylcysteine. [Enzyme]-cysteine + L-Cysteine <=> [Enzyme]-S-sulfanylcysteine + L-Alanine (R07460, EC 2.8.1.7). Catalysed by cysteine desulfurase: nifS (FXF36_11020), FXF36_13040.
7,8-Dihydrobiopterin => Tetrahydrobiopterin. Tetrahydrobiopterin + NADP+ <=> 7,8-Dihydrobiopterin + NADPH + H+ (R11765, EC 1.5.1.3). Catalysed by dihydrofolate reductase: FXF36_02245.
THF-polyglutamate <=> THF-polyglutamate. ATP + THF-polyglutamate(n) + L-Glutamate <=> ADP + Orthophosphate + THF-polyglutamate(n+1) (R04241, EC 6.3.2.17). Catalysed by dihydrofolate synthase / folylpolyglutamate synthase: FXF36_02330, FXF36_14345.

[Modules complete in this genome]
De novo pyrimidine biosynthesis, glutamine (+ PRPP) => UMP (M00051)
C1-unit interconversion, prokaryotes (M00140)
NAD biosynthesis, aspartate => quinolinate => NAD (M00115)
Coenzyme A biosynthesis, pantothenate => CoA (M00120)
Cobalamin biosynthesis, cobyrinate a,c-diamide => cobalamin (M00122)
